Phenylalanine, tyrosine and tryptophan biosynthesis in Brucella melitensis bv. 1 str. 16M
Subsystem of 224914.11 (emmamglass/ProbioticsAndWomensHealth), a genome-scale metabolic model of Brucella melitensis bv. 1 str. 16M. It holds 19 reactions and 27 genes.
The model file names no subsystems; reactions are grouped by the subsystem or pathway that their identifiers have in BiGG, VMH, KEGG or MetaCyc, so a group may be only a fragment of its pathway.
Identifiers like tig:THII_0952 are KEGG genes, often of other species, which seem to stand in for this genome's matching genes.

1. Shikimate 5-Dehydrogenase, EC 1.1.1.25, 1.1.1.282
   Shikimate + NADP <=> 3-Dehydroshikimate + NADPH + H+  (cytosol)
   Genes: tig:THII_0952 or bmel:DK63_2377 or bme:BMEII0059 or ptp:RCA23_c30470 or bme:BMEI2058

2. 3-DEHYDROQUINATE-DEHYDRATASE-RXN, EC 4.2.1.10
   5-Dehydroquinate <=> H2O + 3-Dehydroshikimate  (cytosol)
   Genes: bmel:DK63_353

3. L-Arogenate hydro-lyase (decarboxylating), EC 4.2.1.51, 4.2.1.91
   Pretyrosine + H+ => H2O + CO2 + L-Phenylalanine  (cytosol)
   Genes: bme:BMEI1905 or acio:EAG14_12045 or sers:SERRSCBI_21325 or sfd:USDA257_c22150 or bbay:A4V04_08065 or byi:BYI23_A026460

4. ATP:shikimate 3-phosphotransferase, EC 2.7.1.71
   ATP + Shikimate <=> 3-phosphoshikimate + ADP + H+  (cytosol)
   Genes: bmel:DK63_1390 or laj:A0128_20790

5. 3-Phosphoshikimate 1-Carboxyvinyltransferase, EC 2.5.1.19
   Phosphoenolpyruvate + 3-phosphoshikimate => Phosphate + 5-O--1-Carboxyvinyl-3-phosphoshikimate  (cytosol)
   Genes: bme:BMEI1917

6. Chorismate Synthase, EC 4.2.3.5
   5-O--1-Carboxyvinyl-3-phosphoshikimate => Phosphate + Chorismate  (cytosol)
   Genes: bme:BMEI1506 or clap:NCTC11466_01257

7. ANS, EC 4.1.3.27
   L-Glutamine + Chorismate => Pyruvate + L-Glutamate + H+ + Anthranilate  (cytosol)
   Genes: bme:BMEI0449

8. ANPRT, EC 2.4.2.18
   Anthranilate + PRPP => N-5-phosphoribosyl-anthranilate + PPi + H+  (cytosol)
   Genes: bme:BMEI0844

9. Pra Isomerase, EC 5.3.1.24
   N-5-phosphoribosyl-anthranilate <=> 1-(2-carboxyphenylamino)-1-deoxyribulose 5-phosphate  (cytosol)
   Genes: bmel:DK63_1475

10. 1-(2-Carboxyphenylamino)-1-deoxy-D-ribulose-5-phosphate, EC 4.1.1.48
   1-(2-carboxyphenylamino)-1-deoxyribulose 5-phosphate + H+ => Indoleglycerol phosphate + H2O + CO2  (cytosol)
   Genes: bmel:DK63_577

11. (1S,2R)-1-C-(Indol-3-Yl)Glycerol 3-Phosphate D-Glyceraldehyde-3-Phosphate-Lyase, EC 4.1.2.8, 4.2.1.20
   Indoleglycerol phosphate <=> indol + Glyceraldehyde3-phosphate  (cytosol)
   Genes: bme:BMEI2018 or bmel:DK63_1472

12. L-Serine hydro-lyase (adding indoleglycerol-phosphate), EC 4.2.1.122, 4.2.1.20
   L-Serine + indol => L-Tryptophan + H2O  (cytosol)
   Genes: bme:BMEI2018 or bmel:DK63_1472

13. Chorismate Pyruvate-Lyase (Amino-Accepting; Anthranilate-Forming), EC 4.1.3.27
   NH3 + Chorismate => H2O + Pyruvate + H+ + Anthranilate  (cytosol)
   Genes: bme:BMEI0449

14. Chorismate Mutase, EC 5.4.99.5
   Chorismate => Prephenate  (cytosol)
   Genes: bme:BMEI0226

15. Prephenate Dehydratase, EC 4.2.1.51, 4.2.1.91
   Prephenate + H+ => H2O + CO2 + Phenylpyruvate  (cytosol)
   Genes: bme:BMEI1905 or acio:EAG14_12045 or sers:SERRSCBI_21325 or sfd:USDA257_c22150 or bbay:A4V04_08065 or byi:BYI23_A026460

16. Prephenate Dehydrogenase, EC 1.3.1.12
   NAD + Prephenate => NADH + CO2 + p-hydroxyphenylpyruvate  (cytosol)
   Genes: bme:BMEI0079

17. Arogenate dehydrogenase, EC 1.3.1.43, 1.3.1.79
   NAD + Pretyrosine => NADH + CO2 + L-Tyrosine  (cytosol)
   Genes: bme:BMEI0079

18. Dahpsyn-Rxn.N, EC 2.5.1.54, 4.1.2.15
   H2O + Phosphoenolpyruvate + D-Erythrose4-phosphate => Phosphate + DAHP  (cytosol)
   Genes: bme:BMEI0971

19. 3-Dehydroquinate-Synthase-Rxn.D, EC 4.2.3.4
   DAHP => 5-Dehydroquinate + Phosphate  (cytosol)
   Genes: bme:BMEI0043

Genes: tig:THII_0952, bmel:DK63_2377, bme:BMEII0059, ptp:RCA23_c30470, bme:BMEI2058, bme:BMEI1506, clap:NCTC11466_01257, bme:BMEI1905, acio:EAG14_12045, sers:SERRSCBI_21325, sfd:USDA257_c22150, bbay:A4V04_08065, byi:BYI23_A026460, bmel:DK63_577, bme:BMEI2018, bmel:DK63_1472, bmel:DK63_1390, laj:A0128_20790, bme:BMEI0844, bme:BMEI1917, bme:BMEI0449, bme:BMEI0043, bme:BMEI0079, bmel:DK63_353, bme:BMEI0971, bme:BMEI0226, bmel:DK63_1475